One subsystem of 2702.335 (emmamglass/Gardnerella_Pangenome), a genome-scale metabolic model of Gardnerella vaginalis: 3 reactions and 3 genes.
The model file names no subsystems; reactions are grouped by the subsystem or pathway that their identifiers have in BiGG, VMH, KEGG or MetaCyc, so a group may be only a fragment of its pathway.
Gene identifiers with a prefix, such as gva:HMPREF0424_0819, appear to be sequence matches in KEGG and can belong to other species.

reaction | equation | compartment | EC | gene rule | PMID
Valine--Pyruvate Aminotransferase | L-Valine + Pyruvate ⇌ 3-Methyl-2-oxobutanoate + L-Alanine | cytosol | 2.6.1.66 | gva:HMPREF0424_0819 or gva:HMPREF0424_1311 | -
Acetolactate Synthase | Pyruvate + H+ + 2-Oxobutyrate ⇌ CO2 + 2-Aceto-2-hydroxybutanoate | cytosol | 2.2.1.6 | gva:HMPREF0424_1043 | -
(S)-2-acetolactate pyruvate-lyase (carboxylating) | 2 Pyruvate + H+ → CO2 + (2S)-2-hydroxy-2-methyl-3-oxobutanoate | cytosol | 2.2.1.6, 4.1.3.18 | gva:HMPREF0424_1043 | -

Subsystem: Valine, leucine and isoleucine biosynthesis